Path2Models BMID000000142592: Starch and sucrose metabolism
Organism: Leuconostoc carnosum (strain JB16)
13 reactions and 14 genes.
The model assigns no subsystems; reactions are grouped by the KEGG pathway of their KEGG reaction, so a group may be only a fragment of its pathway. Arrows are two-way because the pipeline did not curate directions.

reaction | equation | compartment | EC | gene rule | PMID
MNXR35757_i: alpha-D-Glucose 6-phosphate ketol-isomerase | beta-D-fructofuranose 6-phosphate(2-) <=> alpha-D-glucose 6-phosphate(2-) | intracellular | 5.3.1.9 | C270_06725 | -
MNXR34277_i: alpha-D-Glucose 1-phosphate 1,6-phosphomutase | alpha-D-glucose 6-phosphate(2-) <=> alpha-D-glucose 1-phosphate(2-) | intracellular | 5.4.2.10, 5.4.2.2, 5.4.2.5, 5.4.2.6, 5.4.2.8 | C270_02470 | -
MNXR37123_i: UTP:alpha-D-glucose-1-phosphate uridylyltransferase | H(+) + diphosphate(3-) + UDP-D-glucose(2-) <=> H(+) + UTP (3-) + alpha-D-glucose 1-phosphate(2-) | intracellular | 2.7.7.9 | C270_02450 | -
MNXR34806_i: sucrose:phosphate alpha-D-glucosyltransferase | sucrose + phosphate <=> beta-D-fructofuranose + alpha-D-glucose 1-phosphate(2-) | intracellular | 2.4.1.7 | C270_02465 | -
MNXR35952_i: ATP:D-fructose 6-phosphotransferase | H(+) + ADP + beta-D-fructofuranose 6-phosphate(2-) <=> beta-D-fructofuranose + ATP | intracellular | 2.7.1.1, 2.7.1.4 | C270_06235 | -
MNXR57585_i: Sucrose 6-phosphate fructohydrolase | H2O + Sucrose 6-phosphate <=> beta-D-fructofuranose + alpha-D-glucose 6-phosphate(2-) | intracellular | 3.2.1.26, 3.2.1.- | C270_03080 or C270_07550 | -
MNXR14890_i: ATP:alpha-D-glucose 6-phosphotransferase | H(+) + alpha-D-glucose 6-phosphate(2-) + ADP <=> ATP + alpha-D-glucose | intracellular | 2.7.1.1, 2.7.1.2 | C270_02930 | -
MNXR11052_i: sucrose alpha-glucohydrolase | sucrose + H2O <=> beta-D-fructofuranose + alpha-D-glucose | intracellular | 3.2.1.20, 3.2.1.21, 3.2.1.22, 3.2.1.26, 3.2.1.48 | C270_03080 or C270_07550 | -
MNXR14893_i: 1,4-alpha-D-Glucan glucohydrolase | starch + H2O <=> starch + alpha-D-glucose | intracellular | 3.2.1.10, 3.2.1.3 | C270_00255 or C270_04055 or C270_04715 or C270_04725 | -
MNXR58100_i: Isomaltose 6-alpha-D-glucanohydrolase | H2O + isomaltose <=> D-glucopyranose + alpha-D-glucose | intracellular | 3.2.1.10, 3.2.1.21 | C270_00255 or C270_04055 or C270_04715 or C270_04725 | -
MNXR14892_i: alpha-D-Glucose 6-phosphate phosphohydrolase | H2O + alpha-D-glucose 6-phosphate(2-) <=> phosphate + alpha-D-glucose | intracellular | 3.1.3.9 | C270_02930 | -
MNXR14845_i: Maltose:phosphate 1-beta-D-glucosyltransferase | maltose + phosphate <=> D-glucopyranose + beta-D-glucose 1-phosphate(2-) | intracellular | 2.4.1.8 | C270_04735 | -
MNXR59190_i: protein-Npi-phospho-L-histidine:sugar phosphotransferase | 2 H(+) + Sucrose 6-phosphate + Protein histidine <=> sucrose + Protein N(pi)-phospho-L-histidine | intracellular | 2.7.1.69 | C270_03075 | -

Genes: C270_06725, C270_02470, C270_02930, C270_02450, C270_06235, C270_03080, C270_07550, C270_03075, C270_04735, C270_02465, C270_00255, C270_04055, C270_04715, C270_04725